One subsystem of Path2Models BMID000000141509, a genome-scale metabolic model of Clostridium thermocellum (strain ATCC 27405 / DSM 1237): 15 reactions and 24 genes.
The model assigns no subsystems; reactions are grouped by the KEGG pathway of their KEGG reaction, so a group may be only a fragment of its pathway. Arrows are two-way because the pipeline did not curate directions.

1. ATP:L-aspartate 4-phosphotransferase, EC 2.7.2.4
   ATP + L-aspartate(1-) <-> 4-phosphonato-L-aspartic acid(2-) + ADP  (intracellular)
   Genes: CTHE_RS07145 [Cthe_1375] or MetaCyc_GIW8_1431_MONOMER
   KEGG R00480

2. L-Aspartate-4-semialdehyde:NADP+ oxidoreductase (phosphorylating), EC 1.2.1.11
   H(+) + 4-phosphonato-L-aspartic acid(2-) + NADPH <-> L-aspartate 4-semialdehyde + NADP(+) + phosphate  (intracellular)
   Genes: CTHE_RS04970 [Cthe_0961] or MetaCyc_GIW8_995_MONOMER
   KEGG R02291

3. L-Homoserine:NAD+ oxidoreductase, EC 1.1.1.3
   H(+) + NADH(2-) + L-aspartate 4-semialdehyde <-> L-homoserine zwitterion + NAD(+)  (intracellular)
   Genes: CTHE_RS01500 [Cthe_0290] or CTHE_RS07150 [Cthe_1376]
   KEGG R01773

4. L-homoserine:NADP+ oxidoreductase, EC 1.1.1.3
   H(+) + L-aspartate 4-semialdehyde + NADPH <-> L-homoserine zwitterion + NADP(+)  (intracellular)
   Genes: CTHE_RS01500 [Cthe_0290] or CTHE_RS07150 [Cthe_1376] or MetaCyc_GIW8_299_MONOMER or MetaCyc_GIW8_1432_MONOMER
   KEGG R01775

5. 2,3,4,5-Tetrahydrodipicolinate:NADP+ oxidoreductase, EC 1.3.1.26
   H(+) + NADPH + (S)-2,3-dihydrodipicolinate <-> (S)-2,3,4,5-tetrahydrodipicolinate(2-) + NADP(+)  (intracellular)
   Genes: dapB [Cthe_0963] or dapB [Cthe_1170]
   KEGG R04199

6. meso-2,6-diaminoheptanedioate:NADP+ oxidoreductase (deaminating), EC 1.4.1.16
   H2O + NADP(+) + meso-2,6-diaminopimelic acid dizwitterion <-> H(+) + NH4(+) + (S)-2-amino-6-oxopimelate + NADPH  (intracellular)
   Genes: CTHE_RS04770 [Cthe_0922] or MetaCyc_GIW8_955_MONOMER
   KEGG R02755

7. R04336, EC 3.5.99.-
   H(+) + H2O + (S)-2,3,4,5-tetrahydrodipicolinate(2-) <-> (S)-2-amino-6-oxopimelate  (intracellular)
   KEGG R04336

8. LL-2,6-diaminoheptanedioate:2-oxoglutarate aminotransferase, EC 2.6.1.83
   H(+) + H2O + (S)-2,3,4,5-tetrahydrodipicolinate(2-) + L-glutamate <-> 2-oxoglutarate + (2S,6S)-2,6-diaminopimelic acid dizwitterion  (intracellular)
   Genes: CTHE_RS16195 [Cthe_3101] or MetaCyc_GIW8_3219_MONOMER
   KEGG R07613

9. LL-2,6-Diaminoheptanedioate 2-epimerase, EC 5.1.1.7
   (2S,6S)-2,6-diaminopimelic acid dizwitterion <-> meso-2,6-diaminopimelic acid dizwitterion  (intracellular)
   Genes: dapF [Cthe_3100] or MetaCyc_GIW8_3218_MONOMER
   KEGG R02735

10. meso-2,6-diaminoheptanedioate carboxy-lyase (L-lysine-forming), EC 4.1.1.20
   H(+) + meso-2,6-diaminopimelic acid dizwitterion <-> CO(2) + L-lysinium(1+)  (intracellular)
   Genes: lysA [Cthe_0683] or MetaCyc_GIW8_709_MONOMER
   KEGG R00451

11. UDP-N-acetylmuramoyl-L-alanyl-D-glutamate:(L)-meso-2,6-diaminoheptanedioate gamma-ligase (ADP-forming), EC 6.3.2.13
   H(+) + UDP-N-acetylmuramoyl-L-alanyl-D-gamma-glutamyl-meso-2,6-diaminoheptanedioate(4-) + ADP + phosphate <-> ATP + meso-2,6-diaminopimelic acid dizwitterion + UDP-N-acetylmuramoyl-L-alanyl-D-glutamate(4-)  (intracellular)
   Genes: CTHE_RS05065 [Cthe_0978] or MetaCyc_GIW8_1011_MONOMER
   KEGG R02788

12. 2,3,4,5-Tetrahydrodipicolinate:NAD+ oxidoreductase, EC 1.3.1.26
   H(+) + NADH(2-) + (S)-2,3-dihydrodipicolinate <-> (S)-2,3,4,5-tetrahydrodipicolinate(2-) + NAD(+)  (intracellular)
   Genes: dapB [Cthe_0963] or dapB [Cthe_1170]
   KEGG R04198

13. L-aspartate-4-semialdehyde hydro-lyase [adding pyruvate and cyclizing; (2S,4S)-4-hydroxy-2,3,4,5-tetrahydrodipicolinate-forming], EC 4.3.3.-, 4.3.3.7
   pyruvate + L-aspartate 4-semialdehyde <-> H(+) + H2O + (4S)-4-hydroxy-2,3,4,5-tetrahydro-(2S)-dipicolinate  (intracellular)
   Genes: dapA [Cthe_0962] or MetaCyc_GIW8_996_MONOMER
   KEGG R10147

14. UDP-N-acetylmuramoyl-L-alanyl-D-glutamyl-meso-2,6-diaminoheptanedioate:D-alanyl-D-alanine ligase(ADP-forming), EC 6.3.2.10, 6.3.2.15
   H(+) + UDP-N-acetylmuramoyl-L-alanyl-D-glutamyl-6-carboxy-L-lysyl-D-alanyl-D-alanine + ADP + phosphate <-> UDP-N-acetylmuramoyl-L-alanyl-D-gamma-glutamyl-meso-2,6-diaminoheptanedioate(4-) + ATP + D-alanyl-D-alanine  (intracellular)
   Genes: CTHE_RS05060 [Cthe_0977] or MetaCyc_GIW8_1010_MONOMER
   KEGG R04617

15. 2-Hydroxybutane-1,2,4-tricarboxylate hydro-lyase, EC 4.2.1.114, 4.2.1.36, 4.2.1.79
   H2O + but-1-ene-1,2,4-tricarboxylate <-> (2R)-homocitrate  (intracellular)
   Genes: CTHE_RS16500 [Cthe_3158]
   KEGG R03444

Subsystem: Lysine biosynthesis